Transport, extracellular in Bacillus cereus VD133 (part 2 of 2)
Subsystem of AGORA2 Bacillus cereus VD133, a genome-scale metabolic model of Bacillus cereus VD133, version 2.01. It holds 196 reactions and 244 genes.

reaction | equation | compartment | EC | gene rule | PMID
Transport of Glycylleucine by the Apical Pept1 Amino Acid Transporters | Glycylleucine [extracellular space] + proton [extracellular space] → Glycylleucine [cytosol] + proton [cytosol] | several | - | (IIU_RS24915 or IIU_RS00965 or IIU_RS24710 or IIU_RS03085) or (IIU_RS00955 or IIU_RS08555 or IIU_RS24700 or IIU_RS03075 or IIU_RS24905 or IIU_RS00490) or (IIU_RS03080 or IIU_RS24705 or IIU_RS00960 or IIU_RS24910) or (IIU_RS24740 or IIU_RS11760 or IIU_RS24745 or IIU_RS24895 or IIU_RS00690 or IIU_RS32240 or IIU_RS21535 or IIU_RS21525 or IIU_RS00945 or IIU_RS24715 or IIU_RS03065 or IIU_RS21530 or IIU_RS07210 or IIU_RS06415 or IIU_RS34730 or IIU_RS11585) | -
Glycyl-L-methionine transport via ABC system | ATP [cytosol] + Glycyl-L-methionine [extracellular space] + Water [cytosol] → ADP [cytosol] + Glycyl-L-methionine [cytosol] + proton [cytosol] + hydrogenphosphate [cytosol] | several | - | (IIU_RS03085 or IIU_RS00965 or IIU_RS24915 or IIU_RS24710) or (IIU_RS00490 or IIU_RS24905 or IIU_RS24700 or IIU_RS08555 or IIU_RS03075 or IIU_RS00955) or (IIU_RS24910 or IIU_RS00960 or IIU_RS03080 or IIU_RS24705) or (IIU_RS34730 or IIU_RS11585 or IIU_RS06415 or IIU_RS07210 or IIU_RS21530 or IIU_RS03065 or IIU_RS24715 or IIU_RS00945 or IIU_RS21525 or IIU_RS21535 or IIU_RS32240 or IIU_RS00690 or IIU_RS24895 or IIU_RS24745 or IIU_RS11760 or IIU_RS24740) | -
Glycyl-L-phenylalanine transport via ABC system | ATP [cytosol] + Glycylphenylalanine [extracellular space] + Water [cytosol] → ADP [cytosol] + Glycylphenylalanine [cytosol] + proton [cytosol] + hydrogenphosphate [cytosol] | several | - | (IIU_RS24710 or IIU_RS24915 or IIU_RS00965 or IIU_RS03085) or (IIU_RS24905 or IIU_RS24700 or IIU_RS08555 or IIU_RS03075 or IIU_RS00955 or IIU_RS00490) or (IIU_RS03080 or IIU_RS24705 or IIU_RS24910 or IIU_RS00960) or (IIU_RS32240 or IIU_RS00690 or IIU_RS21535 or IIU_RS21525 or IIU_RS24740 or IIU_RS11760 or IIU_RS24745 or IIU_RS24895 or IIU_RS07210 or IIU_RS34730 or IIU_RS11585 or IIU_RS06415 or IIU_RS00945 or IIU_RS24715 or IIU_RS03065 or IIU_RS21530) | -
Glycyl-L-proline transport via ABC system | ATP [cytosol] + Glycylproline [extracellular space] + Water [cytosol] → ADP [cytosol] + Glycylproline [cytosol] + proton [cytosol] + hydrogenphosphate [cytosol] | several | - | (IIU_RS03085 or IIU_RS24710 or IIU_RS00965 or IIU_RS24915) or (IIU_RS00490 or IIU_RS24905 or IIU_RS24700 or IIU_RS08555 or IIU_RS03075 or IIU_RS00955) or (IIU_RS24910 or IIU_RS00960 or IIU_RS03080 or IIU_RS24705) or (IIU_RS24740 or IIU_RS11760 or IIU_RS24745 or IIU_RS24895 or IIU_RS32240 or IIU_RS00690 or IIU_RS21535 or IIU_RS21525 or IIU_RS00945 or IIU_RS24715 or IIU_RS03065 or IIU_RS21530 or IIU_RS07210 or IIU_RS34730 or IIU_RS11585 or IIU_RS06415) | -
Glycyl-L-tyrosine transport via ABC system | ATP [cytosol] + Glycyl-L-tyrosine [extracellular space] + Water [cytosol] → ADP [cytosol] + Glycyl-L-tyrosine [cytosol] + proton [cytosol] + hydrogenphosphate [cytosol] | several | - | (IIU_RS03085 or IIU_RS24915 or IIU_RS00965 or IIU_RS24710) or (IIU_RS00490 or IIU_RS24905 or IIU_RS03075 or IIU_RS24700 or IIU_RS08555 or IIU_RS00955) or (IIU_RS24910 or IIU_RS00960 or IIU_RS24705 or IIU_RS03080) or (IIU_RS24715 or IIU_RS00945 or IIU_RS21530 or IIU_RS03065 or IIU_RS07210 or IIU_RS06415 or IIU_RS34730 or IIU_RS11585 or IIU_RS24740 or IIU_RS24895 or IIU_RS24745 or IIU_RS11760 or IIU_RS00690 or IIU_RS32240 or IIU_RS21525 or IIU_RS21535) | -
Glycine Reversible Transport via Proton Symport | Glycine [extracellular space] + proton [extracellular space] ⇌ Glycine [cytosol] + proton [cytosol] | several | - | 1053233.3.6291_7.peg | -
H2O Transport via Diffusion | Water [extracellular space] ⇌ Water [cytosol] | several | - | - | -
h2s transport (diffusion) | Hydrogen sulfide [extracellular space] ⇌ Hydrogen sulfide [cytosol] | several | - | - | -
Heme transport via ABC system | ATP [cytosol] + Water [cytosol] + Protoheme [extracellular space] → ADP [cytosol] + proton [cytosol] + Protoheme [cytosol] + hydrogenphosphate [cytosol] | several | 3.6.3.41 | - | -
hexanesulfonate transport via ABC system | ATP [cytosol] + Water [cytosol] + hexanesulfonate [extracellular space] → ADP [cytosol] + proton [cytosol] + hexanesulfonate [cytosol] + hydrogenphosphate [cytosol] | several | - | IIU_RS11940 and IIU_RS11950 and IIU_RS11945 | -
Mercury (Hg+2) ABC transporter | ATP [cytosol] + Water [cytosol] + Hg2+ [cytosol] → ADP [cytosol] + proton [cytosol] + Hg2+ [extracellular space] + hydrogenphosphate [cytosol] | several | - | IIU_RS22265 or IIU_RS25965 | -
L-histidine reversible transport via proton symport | proton [extracellular space] + L-histidine [extracellular space] ⇌ proton [cytosol] + L-histidine [cytosol] | several | - | - | -
Hypoxanthine Transport | Hypoxanthine [extracellular space] ⇌ Hypoxanthine [cytosol] | several | - | IIU_RS33860 or IIU_RS00260 | -
L-isoleucine transport via ABC system | ATP [cytosol] + Water [cytosol] + L-isoleucine [extracellular space] → ADP [cytosol] + proton [cytosol] + L-isoleucine [cytosol] + hydrogenphosphate [cytosol] | several | - | 1053233.3.1346_22.peg or 1053233.3.1347_25.peg or 1053233.3.1348_24.peg or 1053233.3.1349_23.peg or 1053233.3.1350_26.peg | -
L-isoleucine reversible transport via proton symport | proton [extracellular space] + L-isoleucine [extracellular space] ⇌ proton [cytosol] + L-isoleucine [cytosol] | several | - | IIU_RS15890 or IIU_RS33840 or IIU_RS07350 or IIU_RS06595 or IIU_RS04630 or IIU_RS00495 | -
Transport of L-Isoleucine  via Sodium Symport | L-isoleucine [extracellular space] + Sodium [extracellular space] → L-isoleucine [cytosol] + Sodium [cytosol] | several | - | 1053233.3.1328_27.peg or 1053233.3.1475_27.peg or 1053233.3.2770_27.peg or 1053233.3.6288_27.peg or 1053233.3.77_27.peg or 1053233.3.924_27.peg | -
isethionate transport via ABC system | ATP [cytosol] + Water [cytosol] + Isethionic acid [extracellular space] → ADP [cytosol] + proton [cytosol] + Isethionic acid [cytosol] + hydrogenphosphate [cytosol] | several | - | IIU_RS11945 and IIU_RS11950 and IIU_RS11940 | -
Isoniazid permease | Isoniazid [extracellular space] ⇌ Isoniazid [cytosol] | several | - | - | -
L-cysteate transport via ABC system | L-cysteate(1-) [extracellular space] + ATP [cytosol] + Water [cytosol] → L-cysteate(1-) [cytosol] + ADP [cytosol] + proton [cytosol] + hydrogenphosphate [cytosol] | several | - | IIU_RS11940 and IIU_RS11945 and IIU_RS11950 | -
L-leucine transport via ABC system | ATP [cytosol] + Water [cytosol] + L-leucine [extracellular space] → ADP [cytosol] + proton [cytosol] + L-leucine [cytosol] + hydrogenphosphate [cytosol] | several | - | 1053233.3.1346_22.peg or 1053233.3.1347_25.peg or 1053233.3.1348_24.peg or 1053233.3.1349_23.peg or 1053233.3.1350_26.peg | -
L-leucine reversible transport via proton symport | proton [extracellular space] + L-leucine [extracellular space] ⇌ proton [cytosol] + L-leucine [cytosol] | several | - | IIU_RS33840 or IIU_RS15890 or IIU_RS00495 or IIU_RS06595 or IIU_RS04630 or IIU_RS07350 | -
Transport of L-Leucine via Sodium Symport | L-leucine [extracellular space] + Sodium [extracellular space] → L-leucine [cytosol] + Sodium [cytosol] | several | - | 1053233.3.1328_27.peg or 1053233.3.1475_27.peg or 1053233.3.2770_27.peg or 1053233.3.6288_27.peg or 1053233.3.77_27.peg or 1053233.3.924_27.peg | -
L-lysine transport out via proton antiport (cytoplasm to extracellular) | proton [extracellular space] + L-lysine [cytosol] → proton [cytosol] + L-lysine [extracellular space] | several | - | IIU_RS05420 or IIU_RS06990 or IIU_RS01475 or IIU_RS09305 | -
L-Lactate Reversible Transport via Proton Symport | proton [extracellular space] + L-lactate [extracellular space] ⇌ proton [cytosol] + L-lactate [cytosol] | several | - | IIU_RS03390 or IIU_RS33450 or WP_000109103.1 or IIU_RS19425 | -
maltohexaose transport via ABC system | ATP [cytosol] + Water [cytosol] + Maltohexaose [extracellular space] → ADP [cytosol] + proton [cytosol] + Maltohexaose [cytosol] + hydrogenphosphate [cytosol] | several | - | IIU_RS23695 or IIU_RS23690 or IIU_RS23715 or IIU_RS23700 | -
Maltotriose transport via ABC system | ATP [cytosol] + Water [cytosol] + maltotriose [extracellular space] → ADP [cytosol] + proton [cytosol] + maltotriose [cytosol] + hydrogenphosphate [cytosol] | several | 3.6.3 | IIU_RS23700 and IIU_RS23715 and IIU_RS23690 and IIU_RS23695 | -
maltose transport via ABC system | ATP [cytosol] + Water [cytosol] + Maltose [extracellular space] → ADP [cytosol] + proton [cytosol] + Maltose [cytosol] + hydrogenphosphate [cytosol] | several | 3.6.3.19 | IIU_RS23715 or (IIU_RS23700 and IIU_RS23695 and IIU_RS23690) | -
maltose transport via PEP:Pyr PTS | Maltose [extracellular space] + Phosphoenolpyruvate [cytosol] → Maltose 6-phosphate [cytosol] + Pyruvate [cytosol] | several | - | IIU_RS25760 and IIU_RS25760 and IIU_RS23885 and unknown gene | -
Methanol Diffusion | methanol [extracellular space] ⇌ methanol [cytosol] | several | - | - | -
L-methionyl-L-alanine transport via ABC system | ATP [cytosol] + Water [cytosol] + L-methionyl-L-alanine [extracellular space] → ADP [cytosol] + proton [cytosol] + L-methionyl-L-alanine [cytosol] + hydrogenphosphate [cytosol] | several | - | (IIU_RS24710 or IIU_RS24915 or IIU_RS00965 or IIU_RS03085) or (IIU_RS00490 or IIU_RS00955 or IIU_RS24905 or IIU_RS24700 or IIU_RS08555 or IIU_RS03075) or (IIU_RS03080 or IIU_RS24705 or IIU_RS00960 or IIU_RS24910) or (IIU_RS24895 or IIU_RS24745 or IIU_RS11760 or IIU_RS24740 or IIU_RS21525 or IIU_RS21535 or IIU_RS32240 or IIU_RS00690 or IIU_RS21530 or IIU_RS03065 or IIU_RS24715 or IIU_RS00945 or IIU_RS34730 or IIU_RS11585 or IIU_RS06415 or IIU_RS07210) | -
D-methionine transport via ABC system | ATP [cytosol] + Water [cytosol] + D-Methionine [extracellular space] → ADP [cytosol] + proton [cytosol] + D-Methionine [cytosol] + hydrogenphosphate [cytosol] | several | - | (IIU_RS25405 or IIU_RS24650 or IIU_RS18220 or IIU_RS18215 or WP_016110898.1 or WP_000722399.1 or WP_016111306.1) and (IIU_RS18225 or IIU_RS24640 or IIU_RS25400) and unknown gene | -
L-methionine S-oxide transport via ABC system | ATP [cytosol] + Water [cytosol] + L-Methionine Sulfoxide [extracellular space] → ADP [cytosol] + proton [cytosol] + L-Methionine Sulfoxide [cytosol] + hydrogenphosphate [cytosol] | several | - | (IIU_RS25405 or IIU_RS24650 or IIU_RS18220 or IIU_RS18215 or WP_016110898.1 or WP_016111306.1 or WP_000722399.1) and (IIU_RS25400 or IIU_RS24640 or IIU_RS18225) and unknown gene | -
L-methionine R-oxide transport via ABC system | ATP [cytosol] + Water [cytosol] + L-methionine-R-sulfoxide [extracellular space] → ADP [cytosol] + proton [cytosol] + L-methionine-R-sulfoxide [cytosol] + hydrogenphosphate [cytosol] | several | - | unknown gene and (IIU_RS18225 or IIU_RS24640 or IIU_RS25400) and (WP_016110898.1 or WP_016111306.1 or WP_000722399.1 or IIU_RS25405 or IIU_RS24650 or IIU_RS18220 or IIU_RS18215) | -
L-methionine transport via ABC system | ATP [cytosol] + Water [cytosol] + L-methionine [extracellular space] → ADP [cytosol] + proton [cytosol] + L-methionine [cytosol] + hydrogenphosphate [cytosol] | several | - | 1053233.3.2122_26.peg or 1053233.3.2123_27.peg or 1053233.3.2124_28.peg or 1053233.3.3217_25.peg or 1053233.3.3218_25.peg or 1053233.3.3219_24.peg or 1053233.3.3220_23.peg or 1053233.3.4464_24.peg or 1053233.3.4465_23.peg or 1053233.3.4466_25.peg or 1053233.3.4591_23.peg or 1053233.3.4593_25.peg | -
L-methionine reversible transport via proton symport | proton [extracellular space] + L-methionine [extracellular space] ⇌ proton [cytosol] + L-methionine [cytosol] | several | - | 1053233.3.917.peg | -
Menaquinone Secretion/ Uptake (Menaquinone 8) | Menaquinone 8 [cytosol] ⇌ Menaquinone 8 [extracellular space] | several | - | - | -
mannitol transport via PEP:Pyr PTS | D-Mannitol [extracellular space] + Phosphoenolpyruvate [cytosol] → D-Mannitol 1-phosphate [cytosol] + Pyruvate [cytosol] | several | - | unknown genes and IIU_RS23885 | -
manganese transport in via proton symport | proton [extracellular space] + Mn2+ [extracellular space] → proton [cytosol] + Mn2+ [cytosol] | several | - | IIU_RS06440 | -
molybdate transport via ABC system | ATP [cytosol] + Water [cytosol] + Molybdate [extracellular space] → ADP [cytosol] + proton [cytosol] + Molybdate [cytosol] + hydrogenphosphate [cytosol] | several | 3.6.3.29 | IIU_RS24775 | -
MOPS transport via ABC system | ATP [cytosol] + Water [cytosol] + 3-(n-Morpholino)Propanesulfonic Acid [extracellular space] → ADP [cytosol] + proton [cytosol] + 3-(n-Morpholino)Propanesulfonic Acid [cytosol] + hydrogenphosphate [cytosol] | several | - | IIU_RS11945 and IIU_RS11950 and IIU_RS11940 | -
Menaquinone 7 secretion | Menaquinone 7 [cytosol] → Menaquinone 7 [extracellular space] | several | - | - | -
methanesulfonate transport via ABC system (periplasm) | ATP [cytosol] + Water [cytosol] + methanesulfonate [extracellular space] → ADP [cytosol] + proton [cytosol] + methanesulfonate [cytosol] + hydrogenphosphate [cytosol] | several | - | IIU_RS11940 and IIU_RS11950 and IIU_RS11945 | -
Uptake of Nicotinic Acid | Nicotinate [extracellular space] → Nicotinate [cytosol] | several | - | 1053233.3.3655.peg | -
Sodium Proton Antiporter (H:Na Is 1:1) | proton [extracellular space] + Sodium [cytosol] ⇌ proton [cytosol] + Sodium [extracellular space] | several | - | (IIU_RS18500 or IIU_RS00585 or IIU_RS16935) or (IIU_RS33885 or WP_016111639.1 or WP_000665486.1) or ((WP_016111639.1 or IIU_RS33885 or WP_000665486.1) and (WP_000843992.1 or WP_000253716.1)) | -
Transport of Ammonium ion | Ammonium [extracellular space] ⇌ Ammonium [cytosol] | several | 3.2.1.18 | - | -
nickel transport via ABC system | ATP [cytosol] + Water [cytosol] + nickel [extracellular space] → ADP [cytosol] + proton [cytosol] + nickel [cytosol] + hydrogenphosphate [cytosol] | several | 3.6.3.24 | IIU_RS21800 | -
nitrate transport in via proton symport | proton [extracellular space] + Nitrate [extracellular space] → proton [cytosol] + Nitrate [cytosol] | several | - | IIU_RS08085 | -
nitrate transport in via nitrite antiport | Nitrite [cytosol] + Nitrate [extracellular space] → Nitrite [extracellular space] + Nitrate [cytosol] | several | - | 1053233.3.1627_9.peg | -
O2 transport in via diffusion | O2 [extracellular space] → O2 [cytosol] | several | - | - | -
Orotate Transporter | proton [extracellular space] + Orotate [extracellular space] → proton [cytosol] + Orotate [cytosol] | several | - | - | -
Oxalate secretion by diffusion | oxalate(2-) [cytosol] → oxalate(2-) [extracellular space] | several | - | - | -
Lead (Pb+2) ABC transporter | ATP [cytosol] + Water [cytosol] + Lead [cytosol] → ADP [cytosol] + proton [cytosol] + Lead [extracellular space] + hydrogenphosphate [cytosol] | several | - | IIU_RS25965 or IIU_RS22265 | -
pimelate transport via diffusion, reversible | Pimelate [extracellular space] ⇌ Pimelate [cytosol] | several | - | - | -
phosphate transport via ABC system | ATP [cytosol] + Water [cytosol] + hydrogenphosphate [extracellular space] → ADP [cytosol] + proton [cytosol] + 2 hydrogenphosphate [cytosol] | several | 3.6.3.27 | (IIU_RS29930 or IIU_RS33970) and IIU_RS29915 and (IIU_RS33975 or IIU_RS29925) and (IIU_RS29920 or IIU_RS33980) | -
PIt6b irreversible | proton [extracellular space] + hydrogenphosphate [extracellular space] → proton [cytosol] + hydrogenphosphate [cytosol] | several | - | IIU_RS04690 | -
PIt7ir | 3 Sodium [extracellular space] + hydrogenphosphate [extracellular space] → 3 Sodium [cytosol] + hydrogenphosphate [cytosol] | several | - | IIU_RS00410 | -
Pantothenate sodium symporter | Sodium [extracellular space] + (R)-Pantothenate [extracellular space] → Sodium [cytosol] + (R)-Pantothenate [cytosol] | several | - | 1053233.3.4851_1.peg | -
Diphosphate export via proton symport | proton [cytosol] + Diphosphate [cytosol] → proton [extracellular space] + Diphosphate [extracellular space] | several | - | IIU_RS04690 | -
Transport of Proline via Pat4 | L-proline [extracellular space] ⇌ L-proline [cytosol] | several | - | IIU_RS12380 | -
L proline transport in via proton symport | proton [extracellular space] + L-proline [extracellular space] → proton [cytosol] + L-proline [cytosol] | several | - | IIU_RS12380 | -
Na+/Proline-L Symporter | Sodium [extracellular space] + L-proline [extracellular space] → Sodium [cytosol] + L-proline [cytosol] | several | - | WP_016112167.1 or IIU_RS03340 or WP_016111268.1 | -
Putrescine-ABC transport | ATP [cytosol] + Water [cytosol] + Putrescine [extracellular space] → ADP [cytosol] + proton [cytosol] + hydrogenphosphate [cytosol] + Putrescine [cytosol] | several | 3.6.3.31 | unknown gene and IIU_RS03575 and unknown gene and IIU_RS03580 and IIU_RS03590 and unknown gene and IIU_RS03585 | -
riboflavin transport in via proton symport reversible | proton [extracellular space] + Riboflavin [extracellular space] ⇌ proton [cytosol] + Riboflavin [cytosol] | several | - | IIU_RS04830 | -
salicin transport via PEP:Pyr PTS | Phosphoenolpyruvate [cytosol] + Salicin [extracellular space] → Pyruvate [cytosol] + Salicin 6-phosphate [cytosol] | several | - | unknown gene and IIU_RS23885 and unknown genes | -
D sorbitol transport via PEPPyr PTS | Phosphoenolpyruvate [cytosol] + D-glucitol [extracellular space] → Pyruvate [cytosol] + D-Sorbitol 6-phosphate [cytosol] | several | - | unknown gene and IIU_RS23885 and unknown genes | -
sulfate transport in via proton symport | proton [extracellular space] + sulfate [extracellular space] ⇌ proton [cytosol] + sulfate [cytosol] | several | - | IIU_RS00865 | -
spermidine transport via ABC system | ATP [cytosol] + Water [cytosol] + Spermidine [extracellular space] → ADP [cytosol] + proton [cytosol] + hydrogenphosphate [cytosol] + Spermidine [cytosol] | several | 3.6.3.31 | IIU_RS03575 and unknown genes and IIU_RS03580 and IIU_RS03590 and IIU_RS03585 and unknown gene | -
succinate transport via proton symport | proton [extracellular space] + Succinate [extracellular space] ⇌ proton [cytosol] + Succinate [cytosol] | several | - | - | -
sucrose transport via PEP:Pyr PTS | Phosphoenolpyruvate [cytosol] + Sucrose [extracellular space] → Pyruvate [cytosol] + Sucrose 6-phosphate [cytosol] | several | 2.7.1.69 | IIU_RS23885 and unknown genes | -
sulfoacetate transport via ABC system | ATP [cytosol] + Water [cytosol] + sulfoacetate [extracellular space] → ADP [cytosol] + proton [cytosol] + hydrogenphosphate [cytosol] + sulfoacetate [cytosol] | several | - | IIU_RS11940 and IIU_RS11945 and IIU_RS11950 | -
sulfate transport via ABC system | ATP [cytosol] + Water [cytosol] + sulfate [extracellular space] → ADP [cytosol] + proton [cytosol] + hydrogenphosphate [cytosol] + sulfate [cytosol] | several | 3.6.3.25 | IIU_RS02360 and IIU_RS02365 and IIU_RS02350 and IIU_RS02355 | -
taurine transport via ABC system | ATP [cytosol] + Water [cytosol] + Taurine [extracellular space] → ADP [cytosol] + proton [cytosol] + hydrogenphosphate [cytosol] + Taurine [cytosol] | several | 3.6.3.36 | IIU_RS11940 and IIU_RS11945 and IIU_RS11950 | -
thiamine transport via ABC system | ATP [cytosol] + Water [cytosol] + Thiamin [extracellular space] → ADP [cytosol] + proton [cytosol] + hydrogenphosphate [cytosol] + Thiamin [cytosol] | several | - | 1053233.3.3027_25.peg or 1053233.3.4672_24.peg or 1053233.3.4673_23.peg or 1053233.3.4674_25.peg or 1053233.3.6_25.peg or 1053233.3.7_24.peg or 1053233.3.8_23.peg | -
L-threonine reversible transport via proton symport | proton [extracellular space] + L-threonine [extracellular space] ⇌ proton [cytosol] + L-threonine [cytosol] | several | - | - | -
trehalose transport via PEP:Pyr PTS | Phosphoenolpyruvate [cytosol] + Trehalose [extracellular space] → Pyruvate [cytosol] + alpha,alpha-Trehalose 6-phosphate [cytosol] | several | 2.7.1.69 | IIU_RS23885 and IIU_RS33545 and unknown gene and IIU_RS33545 | -
thiosulfate transport via ABC system | ATP [cytosol] + Water [cytosol] + thiosulfate(2-) [extracellular space] → ADP [cytosol] + proton [cytosol] + hydrogenphosphate [cytosol] + thiosulfate(2-) [cytosol] | several | 3.6.3.25 | IIU_RS02350 or IIU_RS02365 | -
uracil transport in via proton symport | proton [extracellular space] + uracil [extracellular space] → proton [cytosol] + uracil [cytosol] | several | - | IIU_RS23065 | -
Urea Transport via Facilitate Diffusion | Urea [extracellular space] ⇌ Urea [cytosol] | several | - | IIU_RS21805 | -
L-valine transport via ABC system | ATP [cytosol] + Water [cytosol] + L-valine [extracellular space] → ADP [cytosol] + proton [cytosol] + hydrogenphosphate [cytosol] + L-valine [cytosol] | several | - | 1053233.3.1346_22.peg or 1053233.3.1347_25.peg or 1053233.3.1348_24.peg or 1053233.3.1349_23.peg or 1053233.3.1350_26.peg | -
L-valine reversible transport via proton symport | proton [extracellular space] + L-valine [extracellular space] ⇌ proton [cytosol] + L-valine [cytosol] | several | - | IIU_RS06595 or IIU_RS04630 or IIU_RS07350 or IIU_RS00495 or IIU_RS15890 or IIU_RS33840 | -
L-Valine Transport in via Sodium Symport | Sodium [extracellular space] + L-valine [extracellular space] → Sodium [cytosol] + L-valine [cytosol] | several | - | 1053233.3.1328_27.peg or 1053233.3.1475_27.peg or 1053233.3.2770_27.peg or 1053233.3.6288_27.peg or 1053233.3.77_27.peg or 1053233.3.924_27.peg | -
xanthine transport in via proton symport | proton [extracellular space] + Xanthine [extracellular space] → proton [cytosol] + Xanthine [cytosol] | several | - | 1053233.3.1049.peg or 1053233.3.3636.peg | -
Major Facilitator (Mfs) Tcdb:2.A.18.6.3 | L-glutamate [extracellular space] + Sodium [extracellular space] → L-glutamate [cytosol] + Sodium [cytosol] | several | - | IIU_RS04355 or IIU_RS19370 | -
Major Facilitator(MFS) TCDB:2.A.1.14.6 | Chloride [extracellular space] ⇌ Chloride [cytosol] | several | - | WP_000182464.1 or IIU_RS20360 | -
Major Facilitator (Mfs) Tcdb:2.A.18.8.1 | proton [extracellular space] + L-serine [extracellular space] → proton [cytosol] + L-serine [cytosol] | several | - | IIU_RS33855 or (IIU_RS09835 or IIU_RS27915) | -
Major Facilitator (Mfs) Tcdb:2.A.1.44.1 | L-serine [extracellular space] ⇌ L-serine [cytosol] | several | - | 1053233.3.1986_12.peg or 1053233.3.1989_12.peg or 1053233.3.5087_11.peg | -
7-Aminoclonazepam transport, reversible, hypothetical reaction | 7-Aminoclonazepam [extracellular space] ⇌ 7-Aminoclonazepam [cytosol] | several | - | - | -
7-Amino Nitrozepam transport, reversible, hypothetical reaction | 7-Amino Nitrozepam [extracellular space] ⇌ 7-Amino Nitrozepam [cytosol] | several | - | - | -
Chloramphenicol transport, reversible, hypothetical reaction | Chloramphenicol [extracellular space] ⇌ Chloramphenicol [cytosol] | several | - | - | -
Clonazepam transport, reversible, hypothetical reaction | Clonazepam [extracellular space] ⇌ Clonazepam [cytosol] | several | - | - | -
Nitrosochloramphenicol transport, reversible, hypothetical reaction | Nitrosochloramphenicol [extracellular space] ⇌ Nitrosochloramphenicol [cytosol] | several | - | - | -
Nitrazepam transport, reversible, hypothetical reaction | Nitrazepam, Benzalin, Neozepam [extracellular space] ⇌ Nitrazepam, Benzalin, Neozepam [cytosol] | several | - | - | -
Copper transport via ABC system | ATP [cytosol] + Cu2+ [extracellular space] + Water [cytosol] → ADP [cytosol] + Cu2+ [cytosol] + proton [cytosol] + hydrogenphosphate [cytosol] | several | 3.6.3.4 | IIU_RS25965 or IIU_RS22265 | -
Copper export via ATPase | ATP [cytosol] + Cu2+ [cytosol] + Water [cytosol] → ADP [cytosol] + Cu2+ [extracellular space] + proton [cytosol] + hydrogenphosphate [cytosol] | several | 3.6.3, 3.6.3.4 | IIU_RS22265 or IIU_RS25965 | -
glucose/mannose:H+ permease | D-Glutamate [extracellular space] + proton [cytosol] + D-Mannose [cytosol] ⇌ D-Glutamate [cytosol] + proton [extracellular space] + D-Mannose [extracellular space] | several | - | IIU_RS14410 | -
D-mannose transport via PEP:Pyr PTS | D-Mannose [extracellular space] + Phosphoenolpyruvate [cytosol] → D-Mannose 6-phosphate [cytosol] + Pyruvate [cytosol] | several | - | unknown genes and IIU_RS23885 and unknown gene | -
D-mannose transport in via proton symport reversible | proton [extracellular space] + D-Mannose [extracellular space] ⇌ proton [cytosol] + D-Mannose [cytosol] | several | - | IIU_RS14410 | -
magnesium transport via ABC system | ATP [cytosol] + Water [cytosol] + magnesium [extracellular space] → ADP [cytosol] + proton [cytosol] + magnesium [cytosol] + hydrogenphosphate [cytosol] | several | 3.6.3.2 | - | -
magnesium transport in/out via permease (no H+) | magnesium [cytosol] ⇌ magnesium [extracellular space] | several | - | (WP_050583118.1 or WP_016110017.1 or WP_016109994.1 or WP_000964949.1 or WP_000932389.1) or (IIU_RS07280 or IIU_RS24080 or WP_002005674.1 or IIU_RS13075) | -
D-ribose transport out via ABC system | ATP [cytosol] + Water [cytosol] + D-ribose [cytosol] → ADP [cytosol] + proton [cytosol] + hydrogenphosphate [cytosol] + D-ribose [extracellular space] | several | - | IIU_RS33725 and IIU_RS33710 and IIU_RS33720 and IIU_RS33715 | -
D-ribose transport via ABC system | ATP [cytosol] + Water [cytosol] + D-ribose [extracellular space] → ADP [cytosol] + proton [cytosol] + hydrogenphosphate [cytosol] + D-ribose [cytosol] | several | 3.6.3.17 | IIU_RS33720 and IIU_RS33710 and IIU_RS33725 and IIU_RS33715 | -